A KEGG organism pathway
Organism: Staphylococcus piscifermentans (Prokaryotes > Bacteria > Bacilli > Staphylococcus)
Genes are placed on KEGG's reference pathway by orthology. The organism may not use every step.
Only part of this genome's gene assignments is listed here.

Reactions
* Catechol => 2-Hydroxymuconate semialdehyde. Catechol + Oxygen <=> 2-Hydroxymuconate semialdehyde (R00816, EC 1.13.11.2). Catalysed by catechol 2,3-dioxygenase: catE (SAMEA4384060_1760).
* Acetaldehyde => Acetyl-CoA. Acetaldehyde + CoA + NAD+ <=> Acetyl-CoA + NADH + H+ (R00228, EC 1.2.1.10). Catalysed by acetaldehyde dehydrogenase / alcohol dehydrogenase: adhE (SAMEA4384060_0411).
* 4-Methylcatechol => 2-Hydroxy-5-methyl-cis,cis-muconic semialdehyde. 4-Methylcatechol + Oxygen <=> 2-Hydroxy-5-methyl-cis,cis-muconic semialdehyde (R05295, EC 1.13.11.2). Catalysed by catechol 2,3-dioxygenase: catE.
* 2,3-Dihydroxytoluene => 2-Hydroxy-6-keto-2,4-heptadienoate. 2,3-Dihydroxytoluene + Oxygen <=> 2-Hydroxy-6-keto-2,4-heptadienoate (R04089, EC 1.13.11.2). Catalysed by catechol 2,3-dioxygenase: catE.
* 3-Vinylcatechol => 2-Hydroxy-6-oxoocta-2,4,7-trienoate. 3-Vinylcatechol + Oxygen <=> 2-Hydroxy-6-oxoocta-2,4,7-trienoate (R05404, EC 1.13.11.2). Catalysed by catechol 2,3-dioxygenase: catE.
* 1-Hydroxymethylnaphthalene => 1-Naphthaldehyde. 1-Hydroxymethylnaphthalene + NAD+ <=> 1-Naphthaldehyde + NADH + H+ (R06917, EC 1.1.1.1). Catalysed by S-(hydroxymethyl)glutathione dehydrogenase / alcohol dehydrogenase: fdhA (SAMEA4384060_1164); acetaldehyde dehydrogenase / alcohol dehydrogenase: adhE.
* (2-Naphthyl)methanol => 2-Naphthaldehyde. (2-Naphthyl)methanol + NAD+ <=> 2-Naphthaldehyde + NADH + H+ (R06927, EC 1.1.1.1). Catalysed by S-(hydroxymethyl)glutathione dehydrogenase / alcohol dehydrogenase: fdhA; acetaldehyde dehydrogenase / alcohol dehydrogenase: adhE.

This pathway is Degradation of aromatic compounds - Staphylococcus piscifermentans.
KEGG pathway spic01220
Class: Pathway map
